Path2Models BMID000000142630: Carbon fixation pathways in prokaryotes
Organism: Bacillus subtilis subsp. natto (strain BEST195)
29 reactions and 51 genes.
The model assigns no subsystems; reactions are grouped by the KEGG pathway of their KEGG reaction, so a group may be only a fragment of its pathway. Arrows are two-way because the pipeline did not curate directions.

reaction | equation | compartment | EC | gene rule | PMID
Succinate:CoA ligase (ADP-forming) | ADP + phosphate + succinyl-CoA(5-) ⇌ CoA + succinate(2-) + ATP | intracellular | 6.2.1.4, 6.2.1.5 | BSNT_02628 or BSNT_02629 | -
Succinate:(acceptor) oxidoreductase | H(+) + succinate(2-) + FAD ⇌ H(+) + FADH2 + fumarate(2-) | intracellular | 1.3.5.1, 1.3.99.1 | BSNT_04148 or BSNT_04149 or BSNT_04150 | -
(S)-malate hydro-lyase (fumarate-forming) | H2O + fumarate(2-) ⇌ (S)-malate | intracellular | 4.2.1.2 | BSNT_04918 | -
(S)-malate:NAD+ oxidoreductase | H(+) + NADH(2-) + oxaloacetate ⇌ NAD(+) + (S)-malate | intracellular | 1.1.1.299, 1.1.1.37, 1.1.1.38 | BSNT_04252 | -
succinyl-CoA:malate CoA-transferase | succinyl-CoA(5-) + (S)-malate ⇌ (S)-malyl-CoA + succinate(2-) | intracellular | 2.8.3.- | BSNT_02628 or BSNT_02629 | -
(S)-3-Hydroxybutanoyl-CoA:NAD+ oxidoreductase | H(+) + NADH(2-) + acetoacetyl-CoA(4-) ⇌ (S)-3-hydroxybutanoyl-CoA(4-) + NAD(+) | intracellular | 1.1.1.157, 1.1.1.211, 1.1.1.35 | BSNT_04868 or BSNT_03596 | -
(S)-3-Hydroxybutanoyl-CoA hydro-lyase | H2O + crotonoyl-CoA(4-) ⇌ (S)-3-hydroxybutanoyl-CoA(4-) | intracellular | 4.2.1.-, 4.2.1.116, 4.2.1.17, 4.2.1.55 | BSNT_04166 | -
isocitrate hydro-lyase (cis-aconitate-forming) | H2O + cis-aconitate(3-) ⇌ isocitrate(3-) | intracellular | 4.2.1.3 | BSNT_02978 | -
Isocitrate:NADP+ oxidoreductase (decarboxylating) | CO(2) + 2-oxoglutarate + NADPH ⇌ NADP(+) + isocitrate(3-) | intracellular | 1.1.1.42 | BSNT_04253 | -
3-oxopropanoate:NADP+ oxidoreductase (CoA-malonylating) | H(+) + malonyl-CoA(5-) + NADPH ⇌ CoA + 3-oxopropanoate + NADP(+) | intracellular | 1.2.1.-, 1.2.1.18, 1.2.1.75 | BSNT_06100 | -
5,10-methylenetetrahydrofolate:NADP+ oxidoreductase | (6R)-5,10-methylenetetrahydrofolate + NADP(+) ⇌ (6R)-5,10-methenyltetrahydrofolate + NADPH | intracellular | 1.5.1.5 | BSNT_03624 | -
5,10-Methenyltetrahydrofolate 5-hydrolase (decyclizing) | H2O + (6R)-5,10-methenyltetrahydrofolate ⇌ H(+) + 10-formyltetrahydrofolate(2-) | intracellular | 3.5.4.9, 6.3.4.3 | BSNT_03624 | -
Formate:tetrahydrofolate ligase (ADP-forming) | ATP + formate + (6S)-5,6,7,8-tetrahydrofolate ⇌ 10-formyltetrahydrofolate(2-) + ADP + phosphate | intracellular | 3.5.4.9, 6.3.4.3 | BSNT_00402 or BSNT_01112 or BSNT_01114 | -
formate:NADP+ oxidoreductase | formate + NADP(+) ⇌ CO(2) + NADPH | intracellular | 1.2.1.2, 1.2.1.43 | BSNT_03950 | -
carbon-monoxide,water:ferredoxin oxidoreductase | CO(2) + reduced ferredoxin ⇌ oxidized ferredoxin + H2O + carbon monoxide(1+) | intracellular | 1.2.7.4 | BSNT_04808 | -
pyruvate:ferredoxin 2-oxidoreductase (CoA-acetylating) | H(+) + CO(2) + reduced ferredoxin + acetyl-CoA(4-) ⇌ CoA + oxidized ferredoxin + pyruvate | intracellular | 1.2.7.-, 1.2.7.1 | BSNT_01344 or BSNT_01346 or BSNT_01347 or BSNT_01349 or BSNT_02430 or BSNT_02431 or BSNT_02432 or BSNT_02433 or BSNT_03582 | -
2-oxoglutarate:ferredoxin oxidoreductase (decarboxylating) | 2 H(+) + CO(2) + 2 reduced ferredoxin + succinyl-CoA(5-) ⇌ CoA + 2 oxidized ferredoxin + 2-oxoglutarate | intracellular | 1.2.7.3 | BSNT_01349 or BSNT_02433 or BSNT_03152 or BSNT_03153 or BSNT_03582 | -
Pyruvate:carbon-dioxide ligase (ADP-forming) | pyruvate + ATP + bicarbonate ⇌ H(+) + oxaloacetate + ADP + phosphate | intracellular | 6.4.1.1 | BSNT_02469 | -
acetyl-CoA:oxaloacetate C-acetyltransferase [(pro-S)-carboxymethyl-forming, ADP-phosphorylating] | CoA + citrate + ATP ⇌ acetyl-CoA(4-) + oxaloacetate + ADP + phosphate | intracellular | 2.3.3.8, 4.1.3.6 | BSNT_01625 or BSNT_03594 or BSNT_04254 | -
Acetate:CoA ligase (AMP-forming) | diphosphate(3-) + AMP + acetyl-CoA(4-) ⇌ CoA + acetate + ATP | intracellular | 6.2.1.1 | BSNT_04305 or BSNT_04323 | -
ATP:acetate phosphotransferase | acetyl phosphate(2-) + ADP ⇌ acetate + ATP | intracellular | 2.7.2.1, 2.7.2.15 | BSNT_04291 | -
Acetyl-CoA:acetyl-CoA C-acetyltransferase | CoA + acetoacetyl-CoA(4-) ⇌ 2 acetyl-CoA(4-) | intracellular | 2.3.1.16, 2.3.1.9 | BSNT_01757 or BSNT_03598 | -
acetyl-CoA:phosphate acetyltransferase | CoA + acetyl phosphate(2-) ⇌ acetyl-CoA(4-) + phosphate | intracellular | 2.3.1.8 | BSNT_05763 | -
Acetyl-CoA:carbon-dioxide ligase (ADP-forming) | H(+) + malonyl-CoA(5-) + ADP + phosphate ⇌ acetyl-CoA(4-) + ATP + bicarbonate | intracellular | 6.4.1.2 | BSNT_03017 or BSNT_03019 or BSNT_03632 or BSNT_03633 or BSNT_04266 or BSNT_04267 | -
Propanoyl-CoA:carbon-dioxide ligase (ADP-forming) | H(+) + (S)-methylmalonyl-CoA(5-) + ADP + phosphate ⇌ ATP + bicarbonate + propionyl-CoA(4-) | intracellular | 6.4.1.3 | BSNT_03558 | -
phosphate:oxaloacetate carboxy-lyase (adding phosphate;phosphoenolpyruvate-forming) | H(+) + oxaloacetate + phosphate ⇌ CO(2) + H2O + phosphoenolpyruvate | intracellular | 4.1.1.31 | BSNT_04449 | -
ATP:pyruvate,water phosphotransferase | H2O + pyruvate + ATP ⇌ 2 H(+) + AMP + phosphoenolpyruvate + phosphate | intracellular | 2.7.9.2 | BSNT_05355 or BSNT_04263 | -
citrate hydro-lyase (cis-aconitate-forming) | H2O + cis-aconitate(3-) ⇌ citrate | intracellular | 4.2.1.3, 4.2.1.4 | BSNT_02978 | -
Methylmalonyl-CoA epimerase | (R)-methylmalonyl-CoA(5-) ⇌ (S)-methylmalonyl-CoA(5-) | intracellular | 5.1.99.1 | BSNT_03561 | -